Reactions with no subsystem in Methanobrevibacter ruminantium M1
Subsystem of AGORA 1.03 Methanobrevibacter ruminantium M1, a genome-scale metabolic model of Methanobrevibacter ruminantium M1. It holds 3 reactions and 1 gene.

1. ATP synthase (four protons for one ATP) (ATPS4)
   ADP [cytosol] + 4 H+ [extracellular space] + phosphate [cytosol] → ATP [cytosol] + H2O [cytosol] + 3 H+ [cytosol]

2. NADH dehydrogenase (ubiquinone-8 & 3.5 protons) (NADH6), EC 1.6.5.3
   4.5 H+ [cytosol] + NADH [cytosol] + Ubiquinone-8 [cytosol] → 3.5 H+ [extracellular space] + NAD+ [cytosol] + Ubiquinol-8 [cytosol]
   Genes: unknown genes and g.224117.CDS.2124 and unknown genes

3. biomass246
   0.0030965 10-Formyltetrahydrofolate + 0.0030965 2-Demethylmenaquinone 8 + 0.0030965 5-Methyltetrahydrofolate + 0.0030965 acyl carrier protein + 0.025011 Peptidoglycan polymer (n subunits) + 0.0030965 Adenosylcobalamin + 0.42793 L-alanine + 0.0030965 S-Adenosyl-L-methionine + 0.2467 L-argininium(1+) + 0.20083 L-asparagine + 0.20083 L-aspartate(1-) + 40.1102 ATP + 0.0030965 calcium(2+) + 0.0030965 Chloride + 0.010648 cardiolipin (tetraoctadecanoyl, n-C18:0) + 0.010648 cardiolipin (14-methyl-hexadecanoyl, anteiso-C17) + 0.010648 cardiolipin (15-methyl-hexadecanoyl, iso-C17) + 0.0030965 CoA + 0.0030965 Co2+ + 0.025011 core oligosaccharide lipid A + 0.084104 CTP + 0.0030965 Cu2+ + 0.076146 L-cysteine + 0.021587 dATP + 0.01046 dCTP + 0.01046 dGTP + DNA replication + 0.021587 dTTP + 0.0030965 FAD + 0.0030965 Fe2+ + 0.0030965 Fe3+ + 0.21909 L-glutamine + 0.21909 L-glutamate(1-) + 0.50987 Glycine + 0.0030965 Reduced glutathione + 0.13541 GTP + 35.5403 H2O + 0.079264 L-histidine + 0.2418 L-isoleucine + 0.0030965 potassium + 0.37539 L-leucine + 0.28544 L-lysinium(1+) + 0.1278 L-methionine + 0.0030965 magnesium + 0.0030965 Mn2+ + 0.0030965 Menaquinone 8 + 0.0030965 NAD+ + 0.0030965 NADP+ + 0.010648 phosphatidylethanolamine (dioctadecanoyl, n-C18:0) + 0.010648 Phosphatidylethanolamine (14-methyl-hexadecanoyl, anteiso-C17) + 0.010648 Phosphatidylethanolamine (15-methyl-hexadecanoyl, iso-C17) + 0.010648 Phosphatidylglycerol (dioctadecanoyl, n-C18:0) + 0.010648 Phosphatidylglycerol (14-methyl-hexadecanoyl, anteiso-C17) + 0.010648 Phosphatidylglycerol (15-methyl-hexadecanoyl, iso-C17) + 0.15452 L-phenylalanine + 0.0030965 Protoheme + 0.18435 L-proline + Protein biosynthesis + 0.0030965 Putrescine + 0.0030965 Pyridoxal 5-phosphate + 0.0030965 Ubiquinone-8 + 0.0030965 Riboflavin + RNA transcription + 0.17946 L-serine + 0.0030965 Siroheme + 0.0030965 sulfate + 0.0030965 Spermidine + 0.0030965 5,6,7,8-Tetrahydrofolate + 0.0030965 Thiamine diphosphate + 0.21107 L-threonine + 0.047202 L-tryptophan + 0.12068 L-tyrosine + 0.025011 Undecaprenyl diphosphate + 0.090832 UTP + 0.35223 L-valine + 0.0030965 Zinc → 0.025011 Peptidoglycan polymer (n-1 subunits) + 40 ADP + 0.0030965 apoprotein + Produced biomass + 0.0030965 Cobinamide + 0.0030965 5,6-Dimethylbenzimidazole + 40 H+ + 39.9969 phosphate + 0.48461 Diphosphate  (cytosol)